A KEGG organism pathway
Organism: Trichomycterus rosablanca (Eukaryotes > Animals > Fishes > Siluriformes)
The steps and any description are KEGG's general ones. This genome's genes are matched to them by orthology.

Reaction sequence 1:
1) beta-D-Glucose 6-phosphate => D-Glucono-1,5-lactone 6-phosphate. beta-D-Glucose 6-phosphate + NADP+ <=> D-Glucono-1,5-lactone 6-phosphate + NADPH + H+ (R02736, EC 1.1.1.363, 1.1.1.49). Catalysed by glucose-6-phosphate 1-dehydrogenase: 134333088, g6pd (134333089); hexose-6-phosphate dehydrogenase: h6pd (134316906). Alternatively: beta-D-Glucose 6-phosphate + NAD+ <=> D-Glucono-1,5-lactone 6-phosphate + NADH + H+ (R10907, EC 1.1.1.363). Catalysed by glucose-6-phosphate 1-dehydrogenase: 134333088, g6pd.
2) D-Glucono-1,5-lactone 6-phosphate => 6-Phospho-D-gluconate. D-Glucono-1,5-lactone 6-phosphate + H2O <=> 6-Phospho-D-gluconate (R02035, EC 3.1.1.31). Catalysed by 6-phosphogluconolactonase: pgls (134309197); hexose-6-phosphate dehydrogenase: h6pd.
3) 6-Phospho-D-gluconate => D-Ribulose 5-phosphate. 6-Phospho-D-gluconate + NADP+ <=> D-Ribulose 5-phosphate + CO2 + NADPH + H+ (R01528, EC 1.1.1.44). Catalysed by 6-phosphogluconate dehydrogenase: pgd (134333298). Alternatively: 6-Phospho-D-gluconate + NAD+ <=> D-Ribulose 5-phosphate + CO2 + NADH + H+ (R10221, EC 1.1.1.343). Catalysed by 6-phosphogluconate dehydrogenase: pgd.
4) D-Ribulose 5-phosphate <=> D-Xylulose 5-phosphate (R01529, EC 5.1.3.1). Catalysed by ribulose-phosphate 3-epimerase: rpe (134324127).
5) From the product of step 3: D-Ribulose 5-phosphate <=> D-Ribose 5-phosphate. D-Ribose 5-phosphate <=> D-Ribulose 5-phosphate (R01056, EC 5.3.1.6). Catalysed by ribose 5-phosphate isomerase A: rpia (134314481).
6) D-Ribose 5-phosphate + D-Xylulose 5-phosphate <=> Sedoheptulose 7-phosphate + D-Glyceraldehyde 3-phosphate. Sedoheptulose 7-phosphate + D-Glyceraldehyde 3-phosphate <=> D-Ribose 5-phosphate + D-Xylulose 5-phosphate (R01641, EC 2.2.1.1). Catalysed by transketolase: 134318337, tktb (134333344).
7) Sedoheptulose 7-phosphate + D-Glyceraldehyde 3-phosphate <=> D-Erythrose 4-phosphate + D-Fructose 6-phosphate (R08575, EC 2.2.1.2). Catalysed by transaldolase: taldo1 (134323617).
8) D-Erythrose 4-phosphate + D-Xylulose 5-phosphate <=> D-Fructose 6-phosphate + D-Glyceraldehyde 3-phosphate. D-Fructose 6-phosphate + D-Glyceraldehyde 3-phosphate <=> D-Erythrose 4-phosphate + D-Xylulose 5-phosphate (R01067, EC 2.2.1.1). Catalysed by transketolase: 134318337, tktb.
9) D-Fructose 6-phosphate <=> alpha-D-Glucose 6-phosphate. alpha-D-Glucose 6-phosphate <=> D-Fructose 6-phosphate (R13199, EC 5.3.1.9). Catalysed by glucose-6-phosphate isomerase: gpia (134310034), gpib (134323373).
10) alpha-D-Glucose 6-phosphate <=> beta-D-Glucose 6-phosphate (R02739, EC 5.3.1.9). Catalysed by glucose-6-phosphate isomerase: gpia, gpib.

Reaction sequence 2:
1) alpha-D-Glucose => alpha-D-Glucose 6-phosphate. ATP + alpha-D-Glucose <=> ADP + alpha-D-Glucose 6-phosphate (R01786, EC 2.7.1.1, 2.7.1.2). Catalysed by hexokinase: 134307771, hkdc1 (134315254), hk2 (134335670); glucokinase: gck (134318454). Alternatively: alpha-D-Glucose + ADP <=> alpha-D-Glucose 6-phosphate + AMP (R09085, EC 2.7.1.147). Catalysed by ADP-dependent glucokinase: adpgk (134321474), adpgk2 (134325232).
2) alpha-D-Glucose 6-phosphate <=> D-Fructose 6-phosphate. Reaction R13199 (gpia, gpib), as in step 9 of reaction sequence 1.
3) D-Fructose 6-phosphate => D-Fructose 1,6-bisphosphate. ATP + D-Fructose 6-phosphate <=> ADP + D-Fructose 1,6-bisphosphate (R00756, EC 2.7.1.11). Catalysed by 6-phosphofructokinase 1: pfkpa (134309810), pfkmb (134317193), pfkla (134324615), pfklb (134331954), pfkma (134333952).
4) D-Fructose 1,6-bisphosphate <=> Glycerone phosphate + D-Glyceraldehyde 3-phosphate (R01068, EC 4.1.2.13). Catalysed by fructose-bisphosphate aldolase, class I: aldob (134319622), aldoab (134321191), aldocb (134330072), aldoca (134334131).
5) Glycerone phosphate <=> D-Glyceraldehyde 3-phosphate. D-Glyceraldehyde 3-phosphate <=> Glycerone phosphate (R01015, EC 5.3.1.1). Catalysed by triosephosphate isomerase (TIM): tpi1b (134310940).
6) D-Glyceraldehyde 3-phosphate <=> 3-Phospho-D-glyceroyl phosphate. D-Glyceraldehyde 3-phosphate + Orthophosphate + NAD+ <=> 3-Phospho-D-glyceroyl phosphate + NADH + H+ (R01061, EC 1.2.1.12). Catalysed by glyceraldehyde 3-phosphate dehydrogenase (phosphorylating): gapdh (134309977).
7) 3-Phospho-D-glyceroyl phosphate <=> 3-Phospho-D-glycerate. ATP + 3-Phospho-D-glycerate <=> ADP + 3-Phospho-D-glyceroyl phosphate (R01512, EC 2.7.2.3). Catalysed by phosphoglycerate kinase: pgk1 (134330448).
8) 3-Phospho-D-glycerate <=> 2-Phospho-D-glycerate. 2-Phospho-D-glycerate <=> 3-Phospho-D-glycerate (R01518, EC 5.4.2.11). Catalysed by 2,3-bisphosphoglycerate-dependent phosphoglycerate mutase: pgam1a (134315153), pgam2 (134330786).
9) 2-Phospho-D-glycerate <=> Phosphoenolpyruvate. 2-Phospho-D-glycerate <=> Phosphoenolpyruvate + H2O (R00658, EC 4.2.1.11). Catalysed by enolase 1/2/3: 134303126, eno2 (134305205), eno1b (134316597), eno3 (134333410), eno1a (134333998); enolase 4: eno4 (134325057).
10) Phosphoenolpyruvate => Pyruvate. ATP + Pyruvate <=> ADP + Phosphoenolpyruvate (R00200, EC 2.7.1.40). Catalysed by pyruvate kinase: pklr (134310723), pkmb (134320997), pkma (134323611).

Reaction sequence 3:
1) Acetyl-CoA + Oxaloacetate <=> Citrate. Citrate + CoA <=> Acetyl-CoA + H2O + Oxaloacetate (R00351, EC 2.3.3.1). Catalysed by citrate synthase: cs (134333499).
2) Citrate => Isocitrate. Citrate <=> cis-Aconitate + H2O (R01325, EC 4.2.1.3). Catalysed by aconitate hydratase: aco1 (134311532), aco2 (134321396). Then: Isocitrate <=> cis-Aconitate + H2O (R01900, EC 4.2.1.3). Catalysed by aconitate hydratase: aco1, aco2. Alternatively: Citrate <=> Isocitrate (R01324, EC 4.2.1.3). Catalysed by aconitate hydratase: aco1, aco2.
3) Isocitrate => 2-Oxoglutarate. Isocitrate + NADP+ <=> Oxalosuccinate + NADPH + H+ (R01899, EC 1.1.1.42). Catalysed by isocitrate dehydrogenase: idh2 (134323689), idh1 (134324452). Then: Oxalosuccinate <=> 2-Oxoglutarate + CO2 (R00268, EC 1.1.1.42). Catalysed by isocitrate dehydrogenase: idh2, idh1. Alternatively: Isocitrate + NADP+ <=> 2-Oxoglutarate + CO2 + NADPH + H+ (R00267, EC 1.1.1.42). Catalysed by isocitrate dehydrogenase: idh2, idh1. Alternatively: Isocitrate + NAD+ <=> 2-Oxoglutarate + CO2 + NADH + H+ (R00709, EC 1.1.1.41). Catalysed by isocitrate dehydrogenase (NAD+): idh3a (134320642), idh3b (134330804), 134333336, idh3g (134333903).
4) 2-Oxoglutarate + Enzyme N6-(lipoyl)lysine => [Dihydrolipoyllysine-residue succinyltransferase] S-succinyldihydrolipoyllysine. 2-Oxoglutarate + Thiamin diphosphate <=> 3-Carboxy-1-hydroxypropyl-ThPP + CO2 (R00621, EC 1.2.4.2). Catalysed by 2-oxoglutarate dehydrogenase E1 component: ogdha (134318439), ogdhb (134332963). Then: 3-Carboxy-1-hydroxypropyl-ThPP + Enzyme N6-(lipoyl)lysine <=> [Dihydrolipoyllysine-residue succinyltransferase] S-succinyldihydrolipoyllysine + Thiamin diphosphate (R03316, EC 1.2.4.2). Catalysed by 2-oxoglutarate dehydrogenase E1 component: ogdha, ogdhb. Alternatively: 2-Oxoglutarate + Enzyme N6-(lipoyl)lysine <=> [Dihydrolipoyllysine-residue succinyltransferase] S-succinyldihydrolipoyllysine + CO2 (R01700, EC 1.2.4.2). Catalysed by 2-oxoglutarate dehydrogenase E1 component: ogdha, ogdhb.
5) [Dihydrolipoyllysine-residue succinyltransferase] S-succinyldihydrolipoyllysine => Succinyl-CoA + Enzyme N6-(dihydrolipoyl)lysine. Succinyl-CoA + Enzyme N6-(dihydrolipoyl)lysine <=> CoA + [Dihydrolipoyllysine-residue succinyltransferase] S-succinyldihydrolipoyllysine (R02570, EC 2.3.1.61). Catalysed by 2-oxoglutarate dehydrogenase E2 component (dihydrolipoamide succinyltransferase): dlst (134325406).
6) Enzyme N6-(dihydrolipoyl)lysine => Enzyme N6-(lipoyl)lysine. Enzyme N6-(dihydrolipoyl)lysine + NAD+ <=> Enzyme N6-(lipoyl)lysine + NADH + H+ (R07618, EC 1.8.1.4). Catalysed by dihydrolipoyl dehydrogenase: dldh (134310632).
7) Succinyl-CoA <=> Succinate. GTP + Succinate + CoA <=> GDP + Orthophosphate + Succinyl-CoA (R00432, EC 6.2.1.4). Catalysed by succinyl-CoA synthetase alpha subunit: suclg1 (134326338); succinyl-CoA synthetase beta subunit: suclg2 (134301620), sucla2 (134317065). Alternatively: ITP + Succinate + CoA <=> IDP + Orthophosphate + Succinyl-CoA (R00727, EC 6.2.1.4). Catalysed by succinyl-CoA synthetase alpha subunit: suclg1; succinyl-CoA synthetase beta subunit: suclg2, sucla2.
8) Succinate <=> Fumarate. Quinone + Succinate <=> Hydroquinone + Fumarate (R02164, EC 1.3.5.1). Catalysed by succinate dehydrogenase (ubiquinone) flavoprotein subunit: sdha (134330376); succinate dehydrogenase (ubiquinone) iron-sulfur subunit: sdhb (134301656); succinate dehydrogenase (ubiquinone) cytochrome b560 subunit: 134310033; succinate dehydrogenase (ubiquinone) membrane anchor subunit: sdhdb (134334676).
9) Fumarate <=> (S)-Malate. (S)-Malate <=> Fumarate + H2O (R01082, EC 4.2.1.2). Catalysed by fumarate hydratase, class II: fh (134321726).
10) (S)-Malate <=> Oxaloacetate. (S)-Malate + NAD+ <=> Oxaloacetate + NADH + H+ (R00342, EC 1.1.1.37). Catalysed by malate dehydrogenase: mdh1ab (134325218), mdh1aa (134328781); malate dehydrogenase: mdh2 (134332326).

Reaction sequence 4:
1) Glycine + Lipoylprotein <=> [Protein]-S8-aminomethyldihydrolipoyllysine + CO2 (R03425, EC 1.4.4.2). Catalysed by glycine cleavage system P protein (glycine dehydrogenase): gldc (134335148).
2) [Protein]-S8-aminomethyldihydrolipoyllysine + Tetrahydrofolate <=> Dihydrolipoylprotein + 5,10-Methylenetetrahydrofolate + Ammonia (R04125, EC 2.1.2.10). Catalysed by glycine cleavage system T protein (aminomethyltransferase): amt (134317738).
3) Dihydrolipoylprotein => Lipoylprotein. Dihydrolipoylprotein + NAD+ <=> Lipoylprotein + NADH + H+ (R03815, EC 1.8.1.4). Catalysed by dihydrolipoyl dehydrogenase: dldh.
4) From the substrate of step 2: Glycine + Tetrahydrofolate => Ammonia + 5,10-Methylenetetrahydrofolate. Glycine + Tetrahydrofolate + NAD+ <=> 5,10-Methylenetetrahydrofolate + Ammonia + CO2 + NADH + H+ (R01221, EC 1.4.1.27). Catalysed by glycine cleavage system P protein (glycine dehydrogenase): gldc; dihydrolipoyl dehydrogenase: dldh; glycine cleavage system T protein (aminomethyltransferase): amt; glycine cleavage system H protein: gcsha (134323081), gcshb (134331418).

Reaction sequence 5:
1) 3-Phospho-D-glycerate => 3-Phosphonooxypyruvate. 3-Phospho-D-glycerate + NAD+ <=> 3-Phosphonooxypyruvate + NADH + H+ (R01513, EC 1.1.1.95). Catalysed by D-3-phosphoglycerate dehydrogenase / 2-oxoglutarate reductase: phgdh (134324190).
2) 3-Phosphonooxypyruvate => O-Phospho-L-serine. O-Phospho-L-serine + 2-Oxoglutarate <=> 3-Phosphonooxypyruvate + L-Glutamate (R04173, EC 2.6.1.52). Catalysed by phosphoserine aminotransferase: psat1 (134335452).
3) O-Phospho-L-serine => L-Serine. O-Phospho-L-serine + H2O <=> L-Serine + Orthophosphate (R00582, EC 3.1.3.3). Catalysed by phosphoserine phosphatase: psph (134302695).

Reaction sequence 6:
1) Propanoyl-CoA => (S)-Methylmalonyl-CoA. ATP + Propanoyl-CoA + HCO3- <=> ADP + Orthophosphate + (S)-Methylmalonyl-CoA (R01859, EC 6.4.1.3). Catalysed by propionyl-CoA carboxylase alpha subunit: pcca (134329318); propionyl-CoA carboxylase beta subunit: pccb (134334651).
2) (S)-Methylmalonyl-CoA => (R)-Methylmalonyl-CoA. (R)-Methylmalonyl-CoA <=> (S)-Methylmalonyl-CoA (R02765, EC 5.1.99.1). Catalysed by methylmalonyl-CoA/ethylmalonyl-CoA epimerase: mcee (134304201).
3) (R)-Methylmalonyl-CoA <=> Succinyl-CoA (R00833, EC 5.4.99.2). Catalysed by methylmalonyl-CoA mutase: mmut (134320696).

Reaction sequence 7 (genes listed for only part of it):
1) CO2 + D-Ribulose 1,5-bisphosphate => 3-Phospho-D-glycerate. Reaction R00024. No gene is listed for this step.
2) 3-Phospho-D-glycerate <=> 3-Phospho-D-glyceroyl phosphate. Reaction R01512 (pgk1), as in step 7 of reaction sequence 2.
3) 3-Phospho-D-glyceroyl phosphate <=> D-Glyceraldehyde 3-phosphate. Reaction R01061 (gapdh), as in step 6 of reaction sequence 2.
4) D-Glyceraldehyde 3-phosphate <=> Glycerone phosphate. Reaction R01015 (tpi1b), as in step 5 of reaction sequence 2.
5) D-Glyceraldehyde 3-phosphate + Glycerone phosphate <=> D-Fructose 1,6-bisphosphate. Reaction R01068 (aldob, aldoab, aldocb, aldoca), as in step 4 of reaction sequence 2.
6) D-Fructose 1,6-bisphosphate => D-Fructose 6-phosphate. D-Fructose 1,6-bisphosphate + H2O <=> D-Fructose 6-phosphate + Orthophosphate (R00762, EC 3.1.3.11). Catalysed by fructose-1,6-bisphosphatase I: fbp2 (134335122), fbp1a (134335130).
7) D-Fructose 6-phosphate + D-Glyceraldehyde 3-phosphate <=> D-Erythrose 4-phosphate + D-Xylulose 5-phosphate. Reaction R01067 (134318337, tktb), as in step 8 of reaction sequence 1.
8) D-Erythrose 4-phosphate + Glycerone phosphate => Sedoheptulose 1,7-bisphosphate. Sedoheptulose 1,7-bisphosphate <=> Glycerone phosphate + D-Erythrose 4-phosphate (R01829, EC 4.1.2.13). Catalysed by fructose-bisphosphate aldolase, class I: aldob, aldoab, aldocb, aldoca.
9) From the product of step 7: D-Erythrose 4-phosphate + D-Fructose 6-phosphate <=> Sedoheptulose 7-phosphate + D-Glyceraldehyde 3-phosphate. Reaction R08575 (taldo1), as in step 7 of reaction sequence 1.
10) From the product of step 8: Sedoheptulose 1,7-bisphosphate => Sedoheptulose 7-phosphate. Reaction R01845. No gene is listed for this step.
11) Sedoheptulose 7-phosphate + D-Glyceraldehyde 3-phosphate <=> D-Ribose 5-phosphate + D-Xylulose 5-phosphate. Reaction R01641 (134318337, tktb), as in step 6 of reaction sequence 1.
12) D-Ribose 5-phosphate <=> D-Ribulose 5-phosphate. Reaction R01056 (rpia), as in step 5 of reaction sequence 1.
13) From the product of step 11: D-Xylulose 5-phosphate <=> D-Ribulose 5-phosphate. Reaction R01529 (rpe), as in step 4 of reaction sequence 1.
14) D-Ribulose 5-phosphate => D-Ribulose 1,5-bisphosphate. Reaction R01523. No gene is listed for this step.

Reaction sequence 8 (genes listed for only part of it):
1) D-Ribulose 1,5-bisphosphate => 2-Phosphoglycolate + 3-Phospho-D-glycerate. Reaction R03140. No gene is listed for this step.
2) 2-Phosphoglycolate => Glycolate. 2-Phosphoglycolate + H2O <=> Glycolate + Orthophosphate (R01334, EC 3.1.3.18). Catalysed by phosphoglycolate phosphatase: pgp (134321960).
3) Glycolate + Oxygen <=> Glyoxylate + Hydrogen peroxide (R00475, EC 1.1.3.15). Catalysed by (S)-2-hydroxy-acid oxidase: hao2 (134324201), hao1 (134325455).
4) Hydrogen peroxide => Oxygen. 2 Hydrogen peroxide <=> Oxygen + 2 H2O (R00009, EC 1.11.1.6). Catalysed by catalase: cat (134312041).
5) From the product of step 3: Glyoxylate + L-Glutamate => 2-Oxoglutarate + Glycine. Glycine + 2-Oxoglutarate <=> Glyoxylate + L-Glutamate (R00372, EC 2.6.1.44). Catalysed by alanine-glyoxylate transaminase / (R)-3-amino-2-methylpropionate-pyruvate transaminase: agxt2 (134330195); alanine-glyoxylate transaminase / serine-glyoxylate transaminase / serine-pyruvate transaminase: agxta (134316768), agxtb (134334067).
  Alternative to step 5: Glyoxylate => Glycine. L-Alanine + Glyoxylate <=> Pyruvate + Glycine (R00369, EC 2.6.1.44). Catalysed by alanine-glyoxylate transaminase / (R)-3-amino-2-methylpropionate-pyruvate transaminase: agxt2; alanine-glyoxylate transaminase / serine-glyoxylate transaminase / serine-pyruvate transaminase: agxta, agxtb.
6) Glycine => L-Serine. 5,10-Methylenetetrahydrofolate + Glycine + H2O <=> Tetrahydrofolate + L-Serine (R00945, EC 2.1.2.1). Catalysed by glycine hydroxymethyltransferase: shmt2 (134316914), shmt1 (134331392).
7) L-Serine + Glyoxylate <=> Hydroxypyruvate + Glycine (R00588, EC 2.6.1.45). Catalysed by alanine-glyoxylate transaminase / serine-glyoxylate transaminase / serine-pyruvate transaminase: agxta, agxtb.
8) Hydroxypyruvate => D-Glycerate. Reaction R01388 or R01392. No gene is listed for this step.
9) D-Glycerate => 3-Phospho-D-glycerate. Reaction R01514. No gene is listed for this step.
10) From the product of step 7: Glycine => Ammonia. Reaction R01221 (gldc, dldh, amt, gcsha, gcshb), as in step 4 of reaction sequence 4.

Reaction sequence 9 (genes listed for only part of it):
1) Propanoyl-CoA => Propenoyl-CoA. Electron-transferring flavoprotein + Propanoyl-CoA <=> Reduced electron-transferring flavoprotein + Propenoyl-CoA (R04432, EC 1.3.8.1). Catalysed by butyryl-CoA dehydrogenase: acads (134332653). Alternatively: Propanoyl-CoA + Oxygen <=> Propenoyl-CoA + Hydrogen peroxide (R12356, EC 1.3.3.6). Catalysed by acyl-CoA oxidase: acox3 (134312343), acox1 (134317127).
2) Propenoyl-CoA => 3-Hydroxypropionyl-CoA. 3-Hydroxypropionyl-CoA <=> Propenoyl-CoA + H2O (R03045, EC 4.2.1.17). Catalysed by enoyl-CoA hydratase: echs1 (134314286).
3) 3-Hydroxypropionyl-CoA => 3-Hydroxypropanoate. 3-Hydroxypropanoate + CoA <=> 3-Hydroxypropionyl-CoA + H2O (R03158, EC 3.1.2.4). Catalysed by 3-hydroxyisobutyryl-CoA hydrolase: hibch (134324533).
4) 3-Hydroxypropanoate => 3-Oxopropanoate. Reaction R01608. No gene is listed for this step.
5) 3-Oxopropanoate => Acetyl-CoA. 3-Oxopropanoate + CoA + NAD+ <=> Acetyl-CoA + CO2 + NADH + H+ (R00705, EC 1.2.1.18, 1.2.1.27). Catalysed by malonate-semialdehyde dehydrogenase (acetylating) / methylmalonate-semialdehyde dehydrogenase: aldh6a1 (134325317). Alternatively: 3-Oxopropanoate + CoA + NADP+ <=> Acetyl-CoA + CO2 + NADPH + H+ (R00706, EC 1.2.1.18). Catalysed by malonate-semialdehyde dehydrogenase (acetylating) / methylmalonate-semialdehyde dehydrogenase: aldh6a1.

Further reactions:
  Crotonoyl-CoA <=> (S)-3-Hydroxybutanoyl-CoA. (S)-3-Hydroxybutanoyl-CoA <=> Crotonoyl-CoA + H2O (R03026, EC 4.2.1.17). Catalysed by enoyl-CoA hydratase: echs1.
  Acetoacetyl-CoA <=> Acetyl-CoA. 2 Acetyl-CoA <=> CoA + Acetoacetyl-CoA (R00238, EC 2.3.1.9). Catalysed by acetyl-CoA C-acetyltransferase: acat2 (134320727), acat1 (134332609).
  (2S)-Ethylmalonyl-CoA <=> (2R)-Ethylmalonyl-CoA (R09979, EC 5.1.99.1). Catalysed by methylmalonyl-CoA/ethylmalonyl-CoA epimerase: mcee.
  Pyruvate => Oxaloacetate. ATP + Pyruvate + HCO3- <=> ADP + Orthophosphate + Oxaloacetate (R00344, EC 6.4.1.1). Catalysed by pyruvate carboxylase: pcxb (134312354), pcxa (134330487).
  D-Glycerate => 2-Phospho-D-glycerate. D-Glycerate + ATP <=> 2-Phospho-D-glycerate + ADP (R08572, EC 2.7.1.165). Catalysed by glycerate 2-kinase: glyctk (134316954).
  Oxaloacetate <=> L-Aspartate. L-Aspartate + 2-Oxoglutarate <=> Oxaloacetate + L-Glutamate (R00355, EC 2.6.1.1). Catalysed by aspartate aminotransferase, cytoplasmic: got1 (134315149), got1l1 (134317900); aspartate aminotransferase, mitochondrial: got2a (134322783).
  Pyruvate <=> L-Alanine. L-Alanine + 2-Oxoglutarate <=> Pyruvate + L-Glutamate (R00258, EC 2.6.1.2). Catalysed by alanine transaminase: gpt (134302859), gpt2 (134304043), 134311963, si:ch211-217a12.1 (134321511).
  Acetate => Acetyl-CoA. ATP + Acetate + CoA <=> AMP + Diphosphate + Acetyl-CoA (R00235, EC 6.2.1.1). Catalysed by acetyl-CoA synthetase: acss2l (134302286), acss1 (134325757), 134333882, 134334015.
  Glycerone => Glycerone phosphate. ATP + Glycerone <=> ADP + Glycerone phosphate (R01011, EC 2.7.1.29). Catalysed by triose/dihydroxyacetone kinase / FAD-AMP lyase (cyclizing): tkfc (134311601).
  (S)-Malate <=> Pyruvate + CO2. (S)-Malate + NADP+ <=> Pyruvate + CO2 + NADPH + H+ (R00216, EC 1.1.1.40). Catalysed by malate dehydrogenase (oxaloacetate-decarboxylating)(NADP+): me1 (134302716), me3 (134324174).
  D-Ribose 5-phosphate <=> 5-Phospho-alpha-D-ribose 1-diphosphate. ATP + D-Ribose 5-phosphate <=> AMP + 5-Phospho-alpha-D-ribose 1-diphosphate (R01049, EC 2.7.6.1). Catalysed by ribose-phosphate pyrophosphokinase: prps1a (134303067), prps1b (134319294), 134329195.
  2-Oxoglutarate <=> L-Glutamate. L-Glutamate + NADP+ + H2O <=> 2-Oxoglutarate + Ammonia + NADPH + H+ (R00248, EC 1.4.1.3). Catalysed by glutamate dehydrogenase (NAD(P)+): glud1a (134314807), glud1b (134321245).
  Pyruvate => Acetyl-CoA. Pyruvate + CoA + NAD+ <=> Acetyl-CoA + CO2 + NADH + H+ (R00209, EC 1.2.1.104). Catalysed by pyruvate dehydrogenase E1 component subunit alpha: pdha1b (134301040), pdha1a (134303147); pyruvate dehydrogenase E1 component subunit beta: pdhb (134301958); dihydrolipoyl dehydrogenase: dldh; pyruvate dehydrogenase E2 component (dihydrolipoyllysine-residue acetyltransferase): dlat (134330395).
  Butanoyl-CoA => Crotonoyl-CoA. Butanoyl-CoA + FAD <=> FADH2 + Crotonoyl-CoA (R01175, EC 1.3.3.6, 1.3.8.1). Catalysed by acyl-CoA oxidase: acox3, acox1; butyryl-CoA dehydrogenase: acads.
  2-Oxoglutarate => Succinyl-CoA. 2-Oxoglutarate + CoA + NAD+ <=> Succinyl-CoA + CO2 + NADH + H+ (R08549, EC 1.2.1.105). Catalysed by 2-oxoglutarate dehydrogenase E1 component: ogdha, ogdhb; dihydrolipoyl dehydrogenase: dldh; 2-oxoglutarate dehydrogenase E2 component (dihydrolipoamide succinyltransferase): dlst.
  alpha-D-Glucose 6-phosphate <=> beta-D-Fructose 6-phosphate (R02740, EC 5.3.1.9). Catalysed by glucose-6-phosphate isomerase: gpia, gpib.
  L-Serine => Ammonia + Pyruvate. L-Serine <=> Pyruvate + Ammonia (R00220, EC 4.3.1.17, 4.3.1.19). Catalysed by threonine dehydratase: 134314713; L-serine/L-threonine ammonia-lyase: sdsl (134325012), 134335119.
  Formaldehyde => Formate. S-Formylglutathione + H2O <=> Formate + Glutathione (R00527, EC 3.1.2.12). Catalysed by S-formylglutathione hydrolase: esd (134324084).
  Formaldehyde => Formate. S-(Hydroxymethyl)glutathione + NAD+ <=> S-Formylglutathione + NADH + H+ (R06983, EC 1.1.1.284). Catalysed by S-(hydroxymethyl)glutathione dehydrogenase / alcohol dehydrogenase: adh5 (134319373), 134319378.
  D-Glucono-1,5-lactone => D-Gluconic acid. D-Glucono-1,5-lactone + H2O <=> D-Gluconic acid (R01519, EC 3.1.1.17). Catalysed by gluconolactonase: rgn (134317078).

Name of this pathway: Carbon metabolism - Trichomycterus rosablanca
KEGG pathway trn01200
Class: Pathway map

Modules complete in this genome:
  Serine biosynthesis, glycerate-3P => serine (M00020)
  Citrate cycle, first carbon oxidation, oxaloacetate => 2-oxoglutarate (M00010)
  Citrate cycle, second carbon oxidation, 2-oxoglutarate => oxaloacetate (M00011)
  Glycolysis, core module involving three-carbon compounds (M00002)
  Pentose phosphate pathway (Pentose phosphate cycle) (M00004)
  PRPP biosynthesis, ribose-5P => PRPP (M00005)
  Pentose phosphate pathway, oxidative phase, glucose-6P => ribulose-5P (M00006)
  Glycolysis (Embden-Meyerhof pathway), glucose => pyruvate (M00001)
  Pentose phosphate pathway, non-oxidative phase, fructose-6P => ribose-5P (M00007)
  Citrate cycle (TCA cycle, Krebs cycle) (M00009)
  Propanoyl-CoA metabolism, propanoyl-CoA => succinyl-CoA (M00741)
  Glycine cleavage system (M00621)
  Pyruvate oxidation, pyruvate => acetyl-CoA (M00307)
